Pyrimidine catabolism in Streptococcus pneumoniae 2080076
Subsystem of AGORA2 Streptococcus pneumoniae 2080076, a genome-scale metabolic model of Streptococcus pneumoniae 2080076, version 2.01. It holds 7 reactions and 6 genes.

- dCMP + H2O + H+ <-> dUMP + Ammonium in the cytosol. DCMP Deaminase (EC 3.5.4.12), encoded by AMCSP16_RS06425.
- Deoxycytidine + H2O + H+ -> Deoxyuridine + Ammonium in the cytosol. Deoxycytidine Deaminase (EC 3.5.4.5), encoded by AMCSP16_RS06860.
- (S)-dihydroorotate + NAD+ -> H+ + NADH + Orotate in the cytosol. NAD dependent dihydoorotic acid dehydrogenase, encoded by 914144.3.904_10.peg.
- dUTP + H2O -> dUMP + H+ + Diphosphate in the cytosol. DUTP Diphosphatase (EC 3.6.1.-, 3.6.1.23, 3.6.1.9), encoded by AMCSP16_RS03345.
- Cytidine + H2O + H+ -> Ammonium + Uridine in the cytosol. Cytidine Deaminase (EC 3.5.4.5), encoded by AMCSP16_RS06860.
- phosphate + Uridine <-> alpha-D-Ribose 1-phosphate + uracil in the cytosol. Pyrimidine-Nucleoside Phosphorylase (Uracil) (EC 2.4.2.2, 2.4.2.3), encoded by AMCSP16_RS06850 or AMCSP16_RS0102255.
- cytosine + alpha-D-Ribose 1-phosphate <-> Cytidine + phosphate in the cytosol. pyrimidine nucleoside phosphorylase cytosine (EC 2.4.2.2), encoded by AMCSP16_RS06850.

Genes: AMCSP16_RS06860, AMCSP16_RS06425, 914144.3.904_10.peg, AMCSP16_RS03345, AMCSP16_RS06850, AMCSP16_RS0102255